# Carbon metabolism - Phyllobacterium sp. 628
KEGG pathway phyl01200
Organism: Phyllobacterium sp. 628 (Prokaryotes > Bacteria > Alphaproteobacteria > Phyllobacterium)
The steps and any description are KEGG's general ones. This genome's genes are matched to them by orthology.
Class: Pathway map

Carbon metabolism is the most basic aspect of life. This map presents an overall view of central carbon metabolism, where the number of carbons is shown for each compound denoted by a circle, excluding a cofactor (CoA, CoM, THF, or THMPT) that is replaced by an asterisk. The map contains carbon utilization pathways of glycolysis (map00010), pentose phosphate pathway (map00030), and citrate cycle (map00020), and six known carbon fixation pathways (map00710 and map00720) as well as some pathways of methane metabolism (map00680). The six carbon fixation pathways are: (1) reductive pentose phosphate cycle (Calvin cycle) in plants and cyanobacteria that perform oxygenic photosynthesis, (2) reductive citrate cycle in photosynthetic green sulfur bacteria and some chemolithoautotrophs, (3) 3-hydroxypropionate bi-cycle in photosynthetic green nonsulfur bacteria, two variants of 4-hydroxybutyrate pathways in Crenarchaeota called (4) hydroxypropionate-hydroxybutyrate cycle and (5) dicarboxylate-hydroxybutyrate cycle, and (6) reductive acetyl-CoA pathway in methanogenic bacteria.

Pentose phosphate pathway (Pentose phosphate cycle) (module M00004, complete in this genome)
1. beta-D-Glucose 6-phosphate => D-Glucono-1,5-lactone 6-phosphate. beta-D-Glucose 6-phosphate + NADP+ <=> D-Glucono-1,5-lactone 6-phosphate + NADPH + H+ (R02736, EC 1.1.1.363, 1.1.1.49). Catalysed by glucose-6-phosphate 1-dehydrogenase: zwf (HB779_08455), HB779_24700. Alternatively: beta-D-Glucose 6-phosphate + NAD+ <=> D-Glucono-1,5-lactone 6-phosphate + NADH + H+ (R10907, EC 1.1.1.363). Catalysed by glucose-6-phosphate 1-dehydrogenase: zwf, HB779_24700.
2. D-Glucono-1,5-lactone 6-phosphate => 6-Phospho-D-gluconate. D-Glucono-1,5-lactone 6-phosphate + H2O <=> 6-Phospho-D-gluconate (R02035, EC 3.1.1.31). Catalysed by 6-phosphogluconolactonase: pgl (HB779_08450); 6-phosphogluconolactonase: HB779_13940, HB779_23450.
3. 6-Phospho-D-gluconate => D-Ribulose 5-phosphate. 6-Phospho-D-gluconate + NADP+ <=> D-Ribulose 5-phosphate + CO2 + NADPH + H+ (R01528, EC 1.1.1.44). Catalysed by 6-phosphogluconate dehydrogenase: gnd (HB779_10210), gndA (HB779_20130). Alternatively: 6-Phospho-D-gluconate + NAD+ <=> D-Ribulose 5-phosphate + CO2 + NADH + H+ (R10221, EC 1.1.1.343). Catalysed by 6-phosphogluconate dehydrogenase: gnd, gndA.
4. D-Ribulose 5-phosphate <=> D-Xylulose 5-phosphate (R01529, EC 5.1.3.1). Catalysed by ribulose-phosphate 3-epimerase: HB779_16640.
5. From the product of step 3: D-Ribulose 5-phosphate <=> D-Ribose 5-phosphate. D-Ribose 5-phosphate <=> D-Ribulose 5-phosphate (R01056, EC 5.3.1.6). Catalysed by ribose 5-phosphate isomerase A: rpiA (HB779_17055).
6. D-Ribose 5-phosphate + D-Xylulose 5-phosphate <=> Sedoheptulose 7-phosphate + D-Glyceraldehyde 3-phosphate. Sedoheptulose 7-phosphate + D-Glyceraldehyde 3-phosphate <=> D-Ribose 5-phosphate + D-Xylulose 5-phosphate (R01641, EC 2.2.1.1). Catalysed by transketolase: tkt (HB779_02820).
7. Sedoheptulose 7-phosphate + D-Glyceraldehyde 3-phosphate <=> D-Erythrose 4-phosphate + D-Fructose 6-phosphate (R08575, EC 2.2.1.2). Catalysed by transaldolase: fsa (HB779_03415).
8. D-Erythrose 4-phosphate + D-Xylulose 5-phosphate <=> D-Fructose 6-phosphate + D-Glyceraldehyde 3-phosphate. D-Fructose 6-phosphate + D-Glyceraldehyde 3-phosphate <=> D-Erythrose 4-phosphate + D-Xylulose 5-phosphate (R01067, EC 2.2.1.1). Catalysed by transketolase: tkt.
9. D-Fructose 6-phosphate <=> alpha-D-Glucose 6-phosphate. alpha-D-Glucose 6-phosphate <=> D-Fructose 6-phosphate (R13199, EC 5.3.1.9). Catalysed by glucose-6-phosphate isomerase: pgi (HB779_05235).
10. alpha-D-Glucose 6-phosphate <=> beta-D-Glucose 6-phosphate (R02739, EC 5.3.1.9). Catalysed by glucose-6-phosphate isomerase: pgi.

Glycolysis (Embden-Meyerhof pathway), glucose => pyruvate (module M00001, complete in this genome)
1. alpha-D-Glucose => alpha-D-Glucose 6-phosphate. ATP + alpha-D-Glucose <=> ADP + alpha-D-Glucose 6-phosphate (R01786, EC 2.7.1.2). Catalysed by glucokinase: HB779_04800.
2. alpha-D-Glucose 6-phosphate <=> D-Fructose 6-phosphate. Reaction R13199 (pgi), as in step 9 of module M00004.
3. D-Fructose 6-phosphate => D-Fructose 1,6-bisphosphate. ATP + D-Fructose 6-phosphate <=> ADP + D-Fructose 1,6-bisphosphate (R00756, EC 2.7.1.11). Catalysed by ATP-dependent phosphofructokinase / diphosphate-dependent phosphofructokinase: HB779_24705.
4. D-Fructose 1,6-bisphosphate <=> Glycerone phosphate + D-Glyceraldehyde 3-phosphate (R01068, EC 4.1.2.13). Catalysed by fructose-bisphosphate aldolase, class I: HB779_02805.
5. Glycerone phosphate <=> D-Glyceraldehyde 3-phosphate. D-Glyceraldehyde 3-phosphate <=> Glycerone phosphate (R01015, EC 5.3.1.1). Catalysed by triosephosphate isomerase (TIM): HB779_13555.
6. D-Glyceraldehyde 3-phosphate <=> 3-Phospho-D-glyceroyl phosphate. D-Glyceraldehyde 3-phosphate + Orthophosphate + NAD+ <=> 3-Phospho-D-glyceroyl phosphate + NADH + H+ (R01061, EC 1.2.1.12). Catalysed by glyceraldehyde 3-phosphate dehydrogenase (phosphorylating): gap (HB779_02815).
7. 3-Phospho-D-glyceroyl phosphate <=> 3-Phospho-D-glycerate. ATP + 3-Phospho-D-glycerate <=> ADP + 3-Phospho-D-glyceroyl phosphate (R01512, EC 2.7.2.3). Catalysed by phosphoglycerate kinase: HB779_02810.
8. 3-Phospho-D-glycerate <=> 2-Phospho-D-glycerate. 2-Phospho-D-glycerate <=> 3-Phospho-D-glycerate (R01518, EC 5.4.2.11). Catalysed by 2,3-bisphosphoglycerate-dependent phosphoglycerate mutase: HB779_04785.
9. 2-Phospho-D-glycerate <=> Phosphoenolpyruvate. 2-Phospho-D-glycerate <=> Phosphoenolpyruvate + H2O (R00658, EC 4.2.1.11). Catalysed by enolase 1/2/3: eno (HB779_13590).
10. Phosphoenolpyruvate => Pyruvate. ATP + Pyruvate <=> ADP + Phosphoenolpyruvate (R00200, EC 2.7.1.40). Catalysed by pyruvate kinase: pyk (HB779_02690).

Citrate cycle (TCA cycle, Krebs cycle) (module M00009, complete in this genome)
1. Acetyl-CoA + Oxaloacetate <=> Citrate. Citrate + CoA <=> Acetyl-CoA + H2O + Oxaloacetate (R00351, EC 2.3.3.1). Catalysed by citrate synthase: HB779_10275, HB779_10280, gltA (HB779_13365).
2. Citrate => Isocitrate. Citrate <=> cis-Aconitate + H2O (R01325, EC 4.2.1.3). Catalysed by aconitate hydratase: acnA (HB779_04050). Then: Isocitrate <=> cis-Aconitate + H2O (R01900, EC 4.2.1.3). Catalysed by aconitate hydratase: acnA. Alternatively: Citrate <=> Isocitrate (R01324, EC 4.2.1.3). Catalysed by aconitate hydratase: acnA.
3. Isocitrate => 2-Oxoglutarate. Isocitrate + NADP+ <=> Oxalosuccinate + NADPH + H+ (R01899, EC 1.1.1.42). Catalysed by isocitrate dehydrogenase: HB779_16810. Then: Oxalosuccinate <=> 2-Oxoglutarate + CO2 (R00268, EC 1.1.1.42). Catalysed by isocitrate dehydrogenase: HB779_16810. Alternatively: Isocitrate + NADP+ <=> 2-Oxoglutarate + CO2 + NADPH + H+ (R00267, EC 1.1.1.42). Catalysed by isocitrate dehydrogenase: HB779_16810.
4. 2-Oxoglutarate + Enzyme N6-(lipoyl)lysine => [Dihydrolipoyllysine-residue succinyltransferase] S-succinyldihydrolipoyllysine. 2-Oxoglutarate + Thiamin diphosphate <=> 3-Carboxy-1-hydroxypropyl-ThPP + CO2 (R00621, EC 1.2.4.2). Catalysed by 2-oxoglutarate dehydrogenase E1 component: HB779_03945. Then: 3-Carboxy-1-hydroxypropyl-ThPP + Enzyme N6-(lipoyl)lysine <=> [Dihydrolipoyllysine-residue succinyltransferase] S-succinyldihydrolipoyllysine + Thiamin diphosphate (R03316, EC 1.2.4.2). Catalysed by 2-oxoglutarate dehydrogenase E1 component: HB779_03945. Alternatively: 2-Oxoglutarate + Enzyme N6-(lipoyl)lysine <=> [Dihydrolipoyllysine-residue succinyltransferase] S-succinyldihydrolipoyllysine + CO2 (R01700, EC 1.2.4.2). Catalysed by 2-oxoglutarate dehydrogenase E1 component: HB779_03945.
5. [Dihydrolipoyllysine-residue succinyltransferase] S-succinyldihydrolipoyllysine => Succinyl-CoA + Enzyme N6-(dihydrolipoyl)lysine. Succinyl-CoA + Enzyme N6-(dihydrolipoyl)lysine <=> CoA + [Dihydrolipoyllysine-residue succinyltransferase] S-succinyldihydrolipoyllysine (R02570, EC 2.3.1.61). Catalysed by 2-oxoglutarate dehydrogenase E2 component (dihydrolipoamide succinyltransferase): odhB (HB779_03940).
6. Enzyme N6-(dihydrolipoyl)lysine => Enzyme N6-(lipoyl)lysine. Enzyme N6-(dihydrolipoyl)lysine + NAD+ <=> Enzyme N6-(lipoyl)lysine + NADH + H+ (R07618, EC 1.8.1.4). Catalysed by dihydrolipoyl dehydrogenase: HB779_03920, lpdA (HB779_13620), lpdA (HB779_15040).
7. Succinyl-CoA <=> Succinate. ATP + Succinate + CoA <=> ADP + Orthophosphate + Succinyl-CoA (R00405, EC 6.2.1.5). Catalysed by succinyl-CoA synthetase alpha subunit: sucD (HB779_03950); succinyl-CoA synthetase beta subunit: sucC (HB779_03960).
8. Succinate <=> Fumarate. Quinone + Succinate <=> Hydroquinone + Fumarate (R02164, EC 1.3.5.1). Catalysed by succinate dehydrogenase flavoprotein subunit: HB779_03810; succinate dehydrogenase iron-sulfur subunit: HB779_03805; succinate dehydrogenase cytochrome b subunit: sdhC (HB779_03820); succinate dehydrogenase membrane anchor subunit: sdhD (HB779_03815).
9. Fumarate <=> (S)-Malate. (S)-Malate <=> Fumarate + H2O (R01082, EC 4.2.1.2). Catalysed by fumarate hydratase, class II: fumC (HB779_08735).
10. (S)-Malate <=> Oxaloacetate. (S)-Malate + NAD+ <=> Oxaloacetate + NADH + H+ (R00342, EC 1.1.1.37). Catalysed by malate dehydrogenase: mdh (HB779_03965).

Glyoxylate cycle (module M00012, complete in this genome)
1. Acetyl-CoA + Oxaloacetate <=> Citrate. Reaction R00351 (HB779_10275, HB779_10280, gltA), as in step 1 of module M00009.
2. Citrate => cis-Aconitate. Reaction R01325 (acnA), as in step 2 of module M00009.
3. cis-Aconitate => Isocitrate. Reaction R01900 (acnA), as in step 2 of module M00009.
4. Isocitrate => Glyoxylate. Isocitrate <=> Succinate + Glyoxylate (R00479, EC 4.1.3.1). Catalysed by isocitrate/methylisocitrate lyase: aceA (HB779_08505).
5. Acetyl-CoA + Glyoxylate <=> (S)-Malate. (S)-Malate + CoA <=> Acetyl-CoA + H2O + Glyoxylate (R00472, EC 2.3.3.9). Catalysed by malate synthase: HB779_07280.
6. (S)-Malate <=> Oxaloacetate. Reaction R00342 (mdh), as in step 10 of module M00009.

Entner-Doudoroff pathway, glucose-6P => glyceraldehyde-3P + pyruvate (module M00008, complete in this genome)
1. beta-D-Glucose 6-phosphate => D-Glucono-1,5-lactone 6-phosphate. Reaction R02736 (zwf, HB779_24700), as in step 1 of module M00004.
2. D-Glucono-1,5-lactone 6-phosphate => 6-Phospho-D-gluconate. Reaction R02035 (pgl, HB779_13940, HB779_23450), as in step 2 of module M00004.
3. 6-Phospho-D-gluconate => 2-Dehydro-3-deoxy-6-phospho-D-gluconate. 6-Phospho-D-gluconate <=> 2-Dehydro-3-deoxy-6-phospho-D-gluconate + H2O (R02036, EC 4.2.1.12). Catalysed by phosphogluconate dehydratase: HB779_08445.
4. 2-Dehydro-3-deoxy-6-phospho-D-gluconate <=> D-Glyceraldehyde 3-phosphate + Pyruvate (R05605, EC 4.1.2.14). Catalysed by 2-dehydro-3-deoxyphosphogluconate aldolase / (4S)-4-hydroxy-2-oxoglutarate aldolase: HB779_20225.

Glycine cleavage system (module M00621, complete in this genome)
1. Glycine + Lipoylprotein <=> [Protein]-S8-aminomethyldihydrolipoyllysine + CO2 (R03425, EC 1.4.4.2). Catalysed by glycine cleavage system P protein (glycine dehydrogenase): gcvP (HB779_22565).
2. [Protein]-S8-aminomethyldihydrolipoyllysine + Tetrahydrofolate <=> Dihydrolipoylprotein + 5,10-Methylenetetrahydrofolate + Ammonia (R04125, EC 2.1.2.10). Catalysed by glycine cleavage system T protein (aminomethyltransferase): gcvT (HB779_22575).
3. Dihydrolipoylprotein => Lipoylprotein. Dihydrolipoylprotein + NAD+ <=> Lipoylprotein + NADH + H+ (R03815, EC 1.8.1.4). Catalysed by dihydrolipoyl dehydrogenase: HB779_03920, lpdA.
4. From the substrate of step 2: Glycine + Tetrahydrofolate => Ammonia + 5,10-Methylenetetrahydrofolate. Glycine + Tetrahydrofolate + NAD+ <=> 5,10-Methylenetetrahydrofolate + Ammonia + CO2 + NADH + H+ (R01221, EC 1.4.1.27). Catalysed by glycine cleavage system P protein (glycine dehydrogenase): gcvP; dihydrolipoyl dehydrogenase: HB779_03920, lpdA; glycine cleavage system T protein (aminomethyltransferase): gcvT; glycine cleavage system H protein: gcvH (HB779_22570).

Propanoyl-CoA metabolism, propanoyl-CoA => succinyl-CoA (module M00741, complete in this genome)
1. Propanoyl-CoA => (S)-Methylmalonyl-CoA. ATP + Propanoyl-CoA + HCO3- <=> ADP + Orthophosphate + (S)-Methylmalonyl-CoA (R01859, EC 6.4.1.3). Catalysed by propionyl-CoA carboxylase alpha subunit: HB779_15020; propionyl-CoA carboxylase beta subunit: HB779_15205.
2. (S)-Methylmalonyl-CoA => (R)-Methylmalonyl-CoA. (R)-Methylmalonyl-CoA <=> (S)-Methylmalonyl-CoA (R02765, EC 5.1.99.1). Catalysed by methylmalonyl-CoA/ethylmalonyl-CoA epimerase: mce (HB779_12895).
3. (R)-Methylmalonyl-CoA <=> Succinyl-CoA (R00833, EC 5.4.99.2). Catalysed by methylmalonyl-CoA mutase: scpA (HB779_10690), HB779_10695.

Cysteine biosynthesis, serine => cysteine (module M00021, complete in this genome)
1. L-Serine => O-Acetyl-L-serine. L-Serine + Acetyl-CoA <=> O-Acetyl-L-serine + CoA (R00586, EC 2.3.1.30). Catalysed by serine O-acetyltransferase: cysE (HB779_15165).
2. O-Acetyl-L-serine + Hydrogen sulfide => L-Cysteine. O-Acetyl-L-serine + Hydrogen sulfide <=> L-Cysteine + Acetate (R00897, EC 2.5.1.47). Catalysed by cysteine synthase: cysK (HB779_05905), HB779_16035.

CAM (Crassulacean acid metabolism), light (module M00169, complete in this genome)
1. (S)-Malate <=> Pyruvate + CO2. (S)-Malate + NADP+ <=> Pyruvate + CO2 + NADPH + H+ (R00216, EC 1.1.1.40). Catalysed by malate dehydrogenase (oxaloacetate-decarboxylating)(NADP+): HB779_16990.
2. Pyruvate => Phosphoenolpyruvate. ATP + Pyruvate + Orthophosphate <=> AMP + Phosphoenolpyruvate + Diphosphate (R00206, EC 2.7.9.1). Catalysed by pyruvate, orthophosphate dikinase: HB779_10195.

Reductive pentose phosphate cycle (Calvin cycle) (module M00165, partly present)
1. CO2 + D-Ribulose 1,5-bisphosphate => 3-Phospho-D-glycerate. Reaction R00024. No gene is listed for this step.
2. 3-Phospho-D-glycerate <=> 3-Phospho-D-glyceroyl phosphate. Reaction R01512 (HB779_02810), as in step 7 of module M00001.
3. 3-Phospho-D-glyceroyl phosphate <=> D-Glyceraldehyde 3-phosphate. Reaction R01061 (gap), as in step 6 of module M00001.
4. D-Glyceraldehyde 3-phosphate <=> Glycerone phosphate. Reaction R01015 (HB779_13555), as in step 5 of module M00001.
5. D-Glyceraldehyde 3-phosphate + Glycerone phosphate <=> D-Fructose 1,6-bisphosphate. Reaction R01068 (HB779_02805), as in step 4 of module M00001.
6. D-Fructose 1,6-bisphosphate => D-Fructose 6-phosphate. D-Fructose 1,6-bisphosphate + H2O <=> D-Fructose 6-phosphate + Orthophosphate (R00762, EC 3.1.3.11). Catalysed by fructose-1,6-bisphosphatase II / sedoheptulose-1,7-bisphosphatase: glpX (HB779_15490).
7. D-Fructose 6-phosphate + D-Glyceraldehyde 3-phosphate <=> D-Erythrose 4-phosphate + D-Xylulose 5-phosphate. Reaction R01067 (tkt), as in step 8 of module M00004.
8. D-Erythrose 4-phosphate + Glycerone phosphate => Sedoheptulose 1,7-bisphosphate. Sedoheptulose 1,7-bisphosphate <=> Glycerone phosphate + D-Erythrose 4-phosphate (R01829, EC 4.1.2.13). Catalysed by fructose-bisphosphate aldolase, class I: HB779_02805.
9. From the product of step 7: D-Erythrose 4-phosphate + D-Fructose 6-phosphate <=> Sedoheptulose 7-phosphate + D-Glyceraldehyde 3-phosphate. Reaction R08575 (fsa), as in step 7 of module M00004.
10. From the product of step 8: Sedoheptulose 1,7-bisphosphate => Sedoheptulose 7-phosphate. Sedoheptulose 1,7-bisphosphate + H2O <=> Sedoheptulose 7-phosphate + Orthophosphate (R01845, EC 3.1.3.11, 3.1.3.37). Catalysed by fructose-1,6-bisphosphatase II / sedoheptulose-1,7-bisphosphatase: glpX.
11. Sedoheptulose 7-phosphate + D-Glyceraldehyde 3-phosphate <=> D-Ribose 5-phosphate + D-Xylulose 5-phosphate. Reaction R01641 (tkt), as in step 6 of module M00004.
12. D-Ribose 5-phosphate <=> D-Ribulose 5-phosphate. Reaction R01056 (rpiA), as in step 5 of module M00004.
13. From the product of step 11: D-Xylulose 5-phosphate <=> D-Ribulose 5-phosphate. Reaction R01529 (HB779_16640), as in step 4 of module M00004.
14. D-Ribulose 5-phosphate => D-Ribulose 1,5-bisphosphate. Reaction R01523. No gene is listed for this step.

Serine biosynthesis, glycerate-3P => serine (module M00020, partly present)
1. 3-Phospho-D-glycerate => 3-Phosphonooxypyruvate. 3-Phospho-D-glycerate + NAD+ <=> 3-Phosphonooxypyruvate + NADH + H+ (R01513, EC 1.1.1.95). Catalysed by D-3-phosphoglycerate dehydrogenase / 2-oxoglutarate reductase: HB779_02340.
2. 3-Phosphonooxypyruvate => O-Phospho-L-serine. O-Phospho-L-serine + 2-Oxoglutarate <=> 3-Phosphonooxypyruvate + L-Glutamate (R04173, EC 2.6.1.52). Catalysed by phosphoserine aminotransferase: HB779_02345.
3. O-Phospho-L-serine => L-Serine. Reaction R00582. No gene is listed for this step.

Further reactions
Acetyl-CoA => Malonyl-CoA. ATP + Acetyl-CoA + HCO3- <=> ADP + Orthophosphate + Malonyl-CoA (R00742, EC 6.4.1.2). Catalysed by acetyl-CoA carboxylase, biotin carboxylase subunit: accC (HB779_15365); acetyl-CoA carboxylase carboxyl transferase subunit beta: HB779_04520.
3-Hydroxypropionyl-CoA => Propenoyl-CoA. 3-Hydroxypropionyl-CoA <=> Propenoyl-CoA + H2O (R03045, EC 4.2.1.17). Catalysed by 3-hydroxyacyl-CoA dehydrogenase / enoyl-CoA hydratase / 3-hydroxybutyryl-CoA epimerase: HB779_07995.
Crotonoyl-CoA <=> (S)-3-Hydroxybutanoyl-CoA. (S)-3-Hydroxybutanoyl-CoA <=> Crotonoyl-CoA + H2O (R03026, EC 4.2.1.150, 4.2.1.17). Catalysed by short-chain-enoyl-CoA hydratase: HB779_05545; 3-hydroxyacyl-CoA dehydrogenase / enoyl-CoA hydratase / 3-hydroxybutyryl-CoA epimerase: HB779_07995.
(S)-3-Hydroxybutanoyl-CoA <=> Acetoacetyl-CoA. (S)-3-Hydroxybutanoyl-CoA + NAD+ <=> Acetoacetyl-CoA + NADH + H+ (R01975, EC 1.1.1.35). Catalysed by 3-hydroxyacyl-CoA dehydrogenase / enoyl-CoA hydratase / 3-hydroxybutyryl-CoA epimerase: HB779_07995.
Acetoacetyl-CoA <=> Acetyl-CoA. 2 Acetyl-CoA <=> CoA + Acetoacetyl-CoA (R00238, EC 2.3.1.9). Catalysed by acetyl-CoA C-acetyltransferase: HB779_02905, HB779_07990, HB779_10650.
Acetoacetyl-CoA <=> (R)-3-Hydroxybutanoyl-CoA. (R)-3-Hydroxybutanoyl-CoA + NADP+ <=> Acetoacetyl-CoA + NADPH + H+ (R01977, EC 1.1.1.36). Catalysed by acetoacetyl-CoA reductase: HB779_02900.
(2S)-Ethylmalonyl-CoA <=> (2R)-Ethylmalonyl-CoA (R09979, EC 5.1.99.1). Catalysed by methylmalonyl-CoA/ethylmalonyl-CoA epimerase: mce.
Pyruvate => Oxaloacetate. ATP + Pyruvate + HCO3- <=> ADP + Orthophosphate + Oxaloacetate (R00344, EC 6.4.1.1). Catalysed by pyruvate carboxylase: pyc (HB779_02975).
Hydrogen peroxide => Oxygen. 2 Hydrogen peroxide <=> Oxygen + 2 H2O (R00009, EC 1.11.1.6). Catalysed by catalase: HB779_09195, HB779_20980.
Glycine => L-Serine. 5,10-Methylenetetrahydrofolate + Glycine + H2O <=> Tetrahydrofolate + L-Serine (R00945, EC 2.1.2.1). Catalysed by glycine hydroxymethyltransferase: HB779_12405.
D-Glycerate => 2-Phospho-D-glycerate. D-Glycerate + ATP <=> 2-Phospho-D-glycerate + ADP (R08572, EC 2.7.1.165). Catalysed by glycerate 2-kinase: HB779_08360.
Acetate <=> Acetyl phosphate. ATP + Acetate <=> ADP + Acetyl phosphate (R00315, EC 2.7.2.1). Catalysed by acetate kinase: HB779_21440.
Formate + Tetrahydrofolate => 10-Formyltetrahydrofolate. Tetrahydrofolate + Formate + ATP <=> ADP + Orthophosphate + 10-Formyltetrahydrofolate (R00943, EC 6.3.4.3). Catalysed by formate--tetrahydrofolate ligase: HB779_19530.
10-Formyltetrahydrofolate => 5,10-Methenyltetrahydrofolate. 5,10-Methenyltetrahydrofolate + H2O <=> 10-Formyltetrahydrofolate + H+ (R01655, EC 3.5.4.9). Catalysed by methylenetetrahydrofolate dehydrogenase (NADP+) / methenyltetrahydrofolate cyclohydrolase: folD (HB779_08435).
5,10-Methenyltetrahydrofolate => 5,10-Methylenetetrahydrofolate. 5,10-Methylenetetrahydrofolate + NADP+ <=> 5,10-Methenyltetrahydrofolate + NADPH (R01220, EC 1.5.1.5). Catalysed by methylenetetrahydrofolate dehydrogenase (NADP+) / methenyltetrahydrofolate cyclohydrolase: folD.
5,10-Methylenetetrahydrofolate => 5-Methyltetrahydrofolate. 5-Methyltetrahydrofolate + NAD+ <=> 5,10-Methylenetetrahydrofolate + NADH + H+ (R07168, EC 1.5.1.54). Catalysed by methylenetetrahydrofolate reductase (NADH): HB779_17900, metF (HB779_18590).
3-Oxopropanoate => Acetyl-CoA. 3-Oxopropanoate + CoA + NAD+ <=> Acetyl-CoA + CO2 + NADH + H+ (R00705, EC 1.2.1.18, 1.2.1.27). Catalysed by malonate-semialdehyde dehydrogenase (acetylating) / methylmalonate-semialdehyde dehydrogenase: HB779_03040.
3-Oxopropanoate => Acetyl-CoA. 3-Oxopropanoate + CoA + NADP+ <=> Acetyl-CoA + CO2 + NADPH + H+ (R00706, EC 1.2.1.18). Catalysed by malonate-semialdehyde dehydrogenase (acetylating) / methylmalonate-semialdehyde dehydrogenase: HB779_03040.
Trimethylamine => 2-(Methylthio)ethanesulfonate. Trimethylamine + Coenzyme M <=> 2-(Methylthio)ethanesulfonate + Dimethylamine (R09124, EC 2.1.1.250). Catalysed by trimethylamine---corrinoid protein Co-methyltransferase: HB779_17865.
2-Dehydro-3-deoxy-D-gluconate => 2-Dehydro-3-deoxy-6-phospho-D-gluconate. ATP + 2-Dehydro-3-deoxy-D-gluconate <=> ADP + 2-Dehydro-3-deoxy-6-phospho-D-gluconate (R01541, EC 2.7.1.45). Catalysed by 2-dehydro-3-deoxygluconokinase: HB779_17605.
Oxaloacetate => Phosphoenolpyruvate. ATP + Oxaloacetate <=> ADP + Phosphoenolpyruvate + CO2 (R00341, EC 4.1.1.49). Catalysed by phosphoenolpyruvate carboxykinase (ATP): HB779_04440.
D-Ribose 5-phosphate <=> 5-Phospho-alpha-D-ribose 1-diphosphate. ATP + D-Ribose 5-phosphate <=> AMP + 5-Phospho-alpha-D-ribose 1-diphosphate (R01049, EC 2.7.6.1). Catalysed by ribose-phosphate pyrophosphokinase: HB779_19350.
(Z)-But-2-ene-1,2,3-tricarboxylate <=> (2S,3R)-3-Hydroxybutane-1,2,3-tricarboxylate. (2S,3R)-3-Hydroxybutane-1,2,3-tricarboxylate <=> (Z)-But-2-ene-1,2,3-tricarboxylate + H2O (R04425, EC 4.2.1.99). Catalysed by aconitate hydratase A / 2-methylisocitrate dehydratase: acnA.
Pyruvate => Acetyl-CoA. Pyruvate + CoA + NAD+ <=> Acetyl-CoA + CO2 + NADH + H+ (R00209, EC 1.2.1.104). Catalysed by pyruvate dehydrogenase E1 component subunit alpha: pdhA (HB779_13600); pyruvate dehydrogenase E1 component subunit beta: HB779_13605; dihydrolipoyl dehydrogenase: HB779_03920, lpdA; pyruvate dehydrogenase E2 component (dihydrolipoyllysine-residue acetyltransferase): HB779_13610.
(S)-3-Hydroxybutanoyl-CoA <=> Acetoacetyl-CoA. (S)-3-Hydroxybutanoyl-CoA + NADP+ <=> Acetoacetyl-CoA + NADPH + H+ (R01976, EC 1.1.1.157). Catalysed by 3-hydroxybutyryl-CoA dehydrogenase: HB779_01695.
2-Oxoglutarate => Succinyl-CoA. 2-Oxoglutarate + CoA + NAD+ <=> Succinyl-CoA + CO2 + NADH + H+ (R08549, EC 1.2.1.105). Catalysed by 2-oxoglutarate dehydrogenase E1 component: HB779_03945; dihydrolipoyl dehydrogenase: HB779_03920, lpdA; 2-oxoglutarate dehydrogenase E2 component (dihydrolipoamide succinyltransferase): odhB.
alpha-D-Glucose 6-phosphate <=> beta-D-Fructose 6-phosphate (R02740, EC 5.3.1.9). Catalysed by glucose-6-phosphate isomerase: pgi.
L-Serine => Ammonia + Pyruvate. L-Serine <=> Pyruvate + Ammonia (R00220, EC 4.3.1.19). Catalysed by threonine dehydratase: HB779_05935, ilvA (HB779_16080), eutB (HB779_21180), HB779_22640.
Formate => CO2. Formate + NAD+ <=> H+ + CO2 + NADH (R00519, EC 1.17.1.9). Catalysed by formate dehydrogenase major subunit: fdhF (HB779_08980); formate dehydrogenase iron-sulfur subunit: HB779_08975; formate dehydrogenase subunit delta: HB779_08990.
D-Gluconic acid => 6-Phospho-D-gluconate. ATP + D-Gluconic acid <=> ADP + 6-Phospho-D-gluconate (R01737, EC 2.7.1.12). Catalysed by gluconokinase: HB779_20565.
Formaldehyde => Formate. S-Formylglutathione + H2O <=> Formate + Glutathione (R00527, EC 3.1.2.12). Catalysed by S-formylglutathione hydrolase: fghA (HB779_06655).
Formaldehyde => Formate. S-(Hydroxymethyl)glutathione + NAD+ <=> S-Formylglutathione + NADH + H+ (R06983, EC 1.1.1.284). Catalysed by S-(hydroxymethyl)glutathione dehydrogenase / alcohol dehydrogenase: HB779_06640.
Formaldehyde => 5,10-Methylenetetrahydromethanopterin. 5,6,7,8-Tetrahydromethanopterin + Formaldehyde <=> 5,10-Methylenetetrahydromethanopterin + H2O (R08058, EC 4.2.1.147). Catalysed by 5,6,7,8-tetrahydromethanopterin hydro-lyase: fae (HB779_00970).
D-Glucono-1,5-lactone => D-Gluconic acid. D-Glucono-1,5-lactone + H2O <=> D-Gluconic acid (R01519, EC 3.1.1.17). Catalysed by gluconolactonase: HB779_00310, HB779_01915.

Modules complete in this genome
Cysteine biosynthesis, serine => cysteine (M00021)
Citrate cycle, first carbon oxidation, oxaloacetate => 2-oxoglutarate (M00010)
Citrate cycle, second carbon oxidation, 2-oxoglutarate => oxaloacetate (M00011)
Glyoxylate cycle (M00012)
Glycolysis, core module involving three-carbon compounds (M00002)
Pentose phosphate pathway (Pentose phosphate cycle) (M00004)
PRPP biosynthesis, ribose-5P => PRPP (M00005)
Pentose phosphate pathway, oxidative phase, glucose-6P => ribulose-5P (M00006)
Glycolysis (Embden-Meyerhof pathway), glucose => pyruvate (M00001)
Pentose phosphate pathway, non-oxidative phase, fructose-6P => ribose-5P (M00007)
Entner-Doudoroff pathway, glucose-6P => glyceraldehyde-3P + pyruvate (M00008)
Citrate cycle (TCA cycle, Krebs cycle) (M00009)
Propanoyl-CoA metabolism, propanoyl-CoA => succinyl-CoA (M00741)
Glycine cleavage system (M00621)
Pyruvate oxidation, pyruvate => acetyl-CoA (M00307)
CAM (Crassulacean acid metabolism), light (M00169)
